Odoribacter_splanchnicus_1651_6_DSM_20712 (opencobra/cobratoolbox): genome-scale metabolic model of Odoribacter splanchnicus
File Odoribacter_splanchnicus_1651_6_DSM_20712.mat in the GitHub repository opencobra/cobratoolbox.

The model has 1136 reactions, 1034 metabolites and 691 genes. Metabolites by compartment: cytosol 947, extracellular space 87.

Subsystems (reactions, genes):
- Glycerophospholipid metabolism: 137, 18
- Fatty acid synthesis: 117, 18
- Exchange/demand reaction: 99, 100
- Transport, extracellular: 95, 54
- Nucleotide interconversion: 66, 32
- Cell wall biosynthesis: 41, 22
- Lipopolysaccharide biosynthesis: 30, 17
- Vitamin B12 metabolism: 28, 16
- Folate metabolism: 28, 23
- Valine, leucine, and isoleucine metabolism: 27, 17
- Pyrimidine synthesis: 25, 15
- Arginine and proline metabolism: 21, 26
- Glycolysis/gluconeogenesis: 21, 25
- Peptide metabolism: 18, 5
- Ubiquinone and other terpenoid-quinone biosynthesis: 18, 7
- Glycine, serine, alanine, and threonine metabolism: 18, 22
- NAD metabolism: 15, 13
- Histidine metabolism: 15, 11
- Starch and sucrose metabolism: 15, 7
- Pentose phosphate pathway: 15, 15
- Butanoate metabolism: 14, 10
- Pyruvate metabolism: 13, 15
- Vitamin B2 metabolism: 13, 13
- Terpenoid backbone biosynthesis: 13, 7
- Citric acid cycle: 13, 12
- Lysine metabolism: 11, 9
- Tryptophan metabolism: 11, 11
- Aminosugar metabolism: 11, 21
- CoA synthesis: 11, 10
- Purine synthesis: 11, 10
- Reactions with no subsystem: 11, 21
- Phenylalanine metabolism: 11, 12
- Glutamate metabolism: 10, 11
- Methionine and cysteine metabolism: 10, 8
- Purine catabolism: 9, 8
- Alanine and aspartate metabolism: 9, 14
- Pyrimidine catabolism: 9, 6
- Vitamin B6 metabolism: 8, 8
- Thiamine metabolism: 8, 10
- Fructose and mannose metabolism: 8, 8
- Pentose and glucuronate interconversions: 6, 12
- Propanoate metabolism: 6, 12
- Biotin metabolism: 6, 6
- Urea cycle: 5, 4
- Galactose metabolism: 5, 10
- Glyoxylate and dicarboxylate metabolism: 5, 3
- Tyrosine metabolism: 4, 3
- Nucleotide salvage pathway: 3, 2
- Inositol phosphate metabolism: 3, 1
- Sulfur metabolism: 3, 4
- Aminobenzoate degradation: 2, 4
- Fatty acid oxidation: 2, 7
- Glutathione metabolism: 2, 5
- Plant polysaccharide degradation: 2, 5
- Cholesterol metabolism: 2, 1
- Nucleotide sugar metabolism: 2, 6
- Unassigned: 2, 4
- Others: 2, 3
- ROS detoxification: 2, 5
- Phosphonate and phosphinate metabolism: 1, 2
- beta-Alanine metabolism: 1, 1
- Benzoate degradation: 1, 1
- Methane metabolism: 1, 3
- tRNA Charging: 1, 1
- Tetrahydrobiopterin metabolism: 1, 1
- Miscellaneous: 1, 0
- Aminophosphonate metabolism: 1, 1
- Oxidative phosphorylation: 1, 1

Biomass reaction biomass345: 0.0030965 10-Formyltetrahydrofolate + 0.0030965 2-Demethylmenaquinone 8 + 0.0030965 5-Methyltetrahydrofolate + 0.0030965 acyl carrier protein + 0.025011 Peptidoglycan polymer (n subunits) + 0.0030965 Adenosylcobalamin + 0.42793 L-alanine + 0.0030965 S-Adenosyl-L-methionine + 0.2467 L-argininium(1+) + 0.20083 L-asparagine + 0.20083 L-aspartate(1-) + 40.1102 ATP + 0.0030965 calcium(2+) + 0.0030965 Chloride + 0.010648 cardiolipin (tetraoctadecanoyl, n-C18:0) + 0.010648 cardiolipin (14-methyl-hexadecanoyl, anteiso-C17) + 0.010648 cardiolipin (15-methyl-hexadecanoyl, iso-C17) + 0.0030965 Coenzyme A + 0.0030965 Co2+ + 0.025011 core oligosaccharide lipid A + 0.084104 CTP + 0.0030965 Cu2+ + 0.076146 L-cysteine + 0.016021 dATP + 0.016021 dCTP + 0.016021 dGTP + DNA replication + 0.016021 dTTP + 0.0030965 Flavin adenine dinucleotide oxidized + 0.0030965 Fe2+ + 0.0030965 Fe3+ + 0.21909 L-glutamine + 0.21909 L-glutamate(1-) + 0.50987 Glycine + 0.0030965 Reduced glutathione + 0.13541 GTP + 35.5403 Water + 0.079264 L-histidine + 0.2418 L-isoleucine + 0.0030965 potassium + 0.37539 L-leucine + 0.28544 L-lysinium(1+) + 0.1278 L-methionine + 0.0030965 magnesium + 0.0030965 Mn2+ + 0.0030965 Menaquinone 8 + 0.0030965 Nicotinamide adenine dinucleotide + 0.0030965 Nicotinamide adenine dinucleotide phosphate + 0.010648 phosphatidylethanolamine (dioctadecanoyl, n-C18:0) + 0.010648 Phosphatidylethanolamine (14-methyl-hexadecanoyl, anteiso-C17) + 0.010648 Phosphatidylethanolamine (15-methyl-hexadecanoyl, iso-C17) + 0.010648 Phosphatidylglycerol (dioctadecanoyl, n-C18:0) + 0.010648 Phosphatidylglycerol (14-methyl-hexadecanoyl, anteiso-C17) + 0.010648 Phosphatidylglycerol (15-methyl-hexadecanoyl, iso-C17) + 0.15452 L-phenylalanine + 0.0030965 Protoheme + 0.18435 L-proline + Protein biosynthesis + 0.0030965 Putrescine + 0.0030965 Pyridoxal 5-phosphate + 0.0030965 Ubiquinone-8 + 0.0030965 Riboflavin + RNA transcription + 0.17946 L-serine + 0.0030965 Siroheme + 0.0030965 sulfate + 0.0030965 Spermidine + 0.0030965 5,6,7,8-Tetrahydrofolate + 0.0030965 Thiamine diphosphate + 0.21107 L-threonine + 0.047202 L-tryptophan + 0.12068 L-tyrosine + 0.025011 Undecaprenyl diphosphate + 0.090832 UTP + 0.35223 L-valine + 0.0030965 Zinc => 0.025011 Peptidoglycan polymer (n-1 subunits) + 40 ADP + 0.0030965 apoprotein + Produced biomass + 0.0030965 Cobinamide + 0.0030965 5,6-Dimethylbenzimidazole + 40 proton + 39.9969 hydrogenphosphate + 0.4846 Diphosphate